One subsystem of model (SysBioChalmers/EnzymeConstrained_humanModels), a genome-scale metabolic model of Homo sapiens: 6 reactions and 204 genes.

1. HMR_7624, EC 3.2.2.19
   [protein]-omega-N-(ADP-D-ribosyl)-L-arginine + H2O → [protein]-L-arginine + ADP-ribose  (cytosol)
   Genes: ADPRH

2. HMR_7622, EC 3.5.3.15
   [protein]-L-arginine + H2O → [protein]-L-citrulline + NH3  (cytosol)
   Genes: PADI2 or PADI3 or PADI1 or PADI4

3. HMR_7626, EC 3.2.2.19
   H2O + N(omega)-(ADP-D-ribosyl)-L-arginine → ADP-ribose + arginine  (cytosol)
   Genes: ADPRH

4. HMR_7621
   arginine → [protein]-L-arginine + H+ + H2O  (cytosol)

5. HMR_7617, EC 2.7.10.1, 2.7.10.2, 2.7.12.1, 2.7.12.2
   [protein]-L-tyrosine + ATP → [protein]-tyrosine-phosphate + ADP  (cytosol)
   Genes: FGR or MATK or DYRK4 or BTK or FYN or CLK1 or INSRR or MUSK or MAP2K3 or FLT4 or EPHA3 or ROS1 or STYK1 or TNK2 or LTK or ERBB3 or MAP2K4 or TIE1 or FGFR2 or FGFR3 or TESK2 or EPHA8 or TXK or MAP2K7 or FGFR1 or EPHA6 or TYRO3 or JAK2 or ABL1 or PTK6 or HCK or BMX or FLT1 or CSK or DYRK1B or TYK2 or JAK3 or MET or EPHB6 or TESK1 or MAP2K6 or FRK or PTK7 or TTK or CLK4 or ITK or PDGFRB or ZAP70 or EPHA4 or TEK or PTK2B or FLT3 or SRMS or MAP2K2 or DYRK2 or KDR or EPHB2 or PDGFRA or EPHA7 or TEC or BLK or MAP2K5 or IGF1R or NTRK3 or ERBB2 or LMTK3 or EPHA2 or ABL2 or DYRK3 or EPHA5 or EGFR or EPHA1 or NTRK2 or FER or MERTK or EPHB1 or KIT or DYRK1A or FGFR4 or JAK1 or DDR2 or RYK or MST1R or LMTK2 or SYK or RET or AXL or SPRYD3 or PBK or MAP2K1 or ROR2 or PTK2 or ALK or INSR or PEAK1 or TNK1 or YES1 or CLK2 or ERBB4 or CLK3 or FES or CSF1R or EPHB3 or LCK or EPHA10 or ROR1 or EPHB4 or SRC or NTRK1 or DDR1 or INSL3 or LYN or PRAG1

6. HMR_7618, EC 3.1.3.48
   [protein]-tyrosine-phosphate + H2O → [protein]-L-tyrosine + Pi  (cytosol)
   Genes: PTPRN or PTPRU or EYA2 or PTPN3 or PTPN21 or PTPN18 or PTPN23 or CDC14A or DUSP13B or PTPRH or PTPRC or CDC14B or DUSP12 or SSH1 or PTPN4 or MTMR3 or CDKN3 or CDC25B or EYA1 or PTPRS or PTPRZ1 or DUSP3 or PTPMT1 or PTPN5 or DUSP16 or PTPN6 or PTP4A1 or EYA4 or EPM2A or DUSP22 or DNAJC6 or DUSP1 or DUSP4 or PTPRB or PTPN12 or STYXL1 or DUSP9 or PTPRE or PTPRA or DUSP26 or PTPN22 or DUSP5 or DUSP6 or SSH2 or PTPRF or DUSP10 or ACP1 or PTPN7 or DUSP11 or PTPRG or PTPRJ or DUSP15 or PTPRO or PTPN14 or PTPRK or PTPRR or PTPRD or PTPRN2 or DUSP2 or PTPDC1 or EYA3 or CDC25C or DUSP23 or DUSP19 or PTPN13 or CDC25A or DUSP7 or DUSP18 or PTPN9 or FRMPD2 or SSH3 or PTPRM or PTPN2 or PTPN11 or PTP4A2 or PTP4A3 or DUSP8 or DUSP28 or DUSP29 or DUSP21 or PTPRT or PTPN1 or STYXL2 or CHMP4A or TPTE or DUSP14

Genes: FGR, MATK, DYRK4, BTK, FYN, CLK1, INSRR, MUSK, MAP2K3, FLT4, EPHA3, ROS1, STYK1, TNK2, LTK, ERBB3, MAP2K4, TIE1, FGFR2, FGFR3, TESK2, EPHA8, TXK, MAP2K7, FGFR1, EPHA6, TYRO3, JAK2, ABL1, PTK6, HCK, BMX, FLT1, CSK, DYRK1B, TYK2, JAK3, MET, EPHB6, TESK1, MAP2K6, FRK, PTK7, TTK, CLK4, ITK, PDGFRB, ZAP70, EPHA4, TEK, PTK2B, FLT3, SRMS, MAP2K2, DYRK2, KDR, EPHB2, PDGFRA, EPHA7, TEC, BLK, MAP2K5, IGF1R, NTRK3, ERBB2, LMTK3, EPHA2, ABL2, DYRK3, EPHA5, EGFR, EPHA1, NTRK2, FER, MERTK, EPHB1, KIT, DYRK1A, FGFR4, JAK1, DDR2, RYK, MST1R, LMTK2, SYK, RET, AXL, SPRYD3, PBK, MAP2K1, ROR2, PTK2, ALK, INSR, PEAK1, TNK1, YES1, CLK2, ERBB4, CLK3, FES, CSF1R, EPHB3, LCK, EPHA10, ROR1, EPHB4, SRC, NTRK1, DDR1, INSL3, LYN, PRAG1, PTPRN, PTPRU, EYA2, PTPN3, PTPN21, PTPN18, PTPN23, CDC14A, DUSP13B, PTPRH, PTPRC, CDC14B, DUSP12, SSH1, PTPN4, MTMR3, CDKN3, CDC25B, EYA1, PTPRS, PTPRZ1, DUSP3, PTPMT1, PTPN5, DUSP16, PTPN6, PTP4A1, EYA4, EPM2A, DUSP22, DNAJC6, DUSP1, DUSP4, PTPRB, PTPN12, STYXL1, DUSP9, PTPRE, PTPRA, DUSP26, PTPN22, DUSP5, DUSP6, SSH2, PTPRF, DUSP10, ACP1, PTPN7, DUSP11, PTPRG, PTPRJ, DUSP15, PTPRO, PTPN14, PTPRK, PTPRR, PTPRD, PTPRN2, DUSP2, PTPDC1, EYA3, CDC25C, DUSP23, DUSP19, PTPN13, CDC25A, DUSP7, DUSP18, PTPN9, FRMPD2, SSH3, PTPRM, PTPN2, PTPN11, PTP4A2, PTP4A3, DUSP8, DUSP28, DUSP29, DUSP21, PTPRT, PTPN1, STYXL2, CHMP4A, TPTE, DUSP14, PADI2, PADI3, PADI1, PADI4, ADPRH

Subsystem: Protein modification